One subsystem of 1262988.0 (lanl/friendlyNets), a genome-scale metabolic model of Firmicutes bacterium CAG:95: 3 reactions.
The model file names no subsystems; reactions are grouped by the subsystem or pathway that their identifiers have in BiGG, VMH, KEGG or MetaCyc, so a group may be only a fragment of its pathway.

- NADPH + O2 + H+ + 3-Octaprenyl-4-hydroxybenzoate => 3,4-dihydroxy-5-all-trans-octaprenylbenzoate + H2O + NADP in the cytosol. RXN-9277 (EC 1.14.13.-), no gene assigned.
- S-Adenosyl-L-methionine + 3,4-dihydroxy-5-all-trans-octaprenylbenzoate => S-Adenosyl-homocysteine + H+ + 3-(3,7,11,15,19,23-octamethyltetracosa-2,6,10,14,18,22-hexaenyl) -4-hydroxy-5-methoxy-benzoic acid in the cytosol. 3-octaprenyl-4,5-dihydroxybenzoate methyltransferase (EC 2.1.1.114), no gene assigned.
- 3-(3,7,11,15,19,23-octamethyltetracosa-2,6,10,14,18,22-hexaenyl) -4-hydroxy-5-methoxy-benzoic acid + H+ => CO2 + 2-Octaprenyl-6-methoxyphenol in the cytosol. RXN-9283 (EC 4.1.1.-), no gene assigned.

Subsystem: ubiquinol-8 biosynthesis (eukaryotic)